modelPP_HSA (edkerk/pcSecYeastSpecies): Transport (part 24 of 35)
Organism: Komagataella phaffii GS115
6212 reactions and 186 genes.
The model file names no subsystems; reactions are grouped by the subsystem or pathway that their identifiers have in BiGG, VMH, KEGG or MetaCyc, so a group may be only a fragment of its pathway.

4238. PAS chr3 0957 mature GLER COPI formation Arf1p Gea2p Rer1p Erd2p Cop1p Sec26p Sec27p Sec21p Ret2p Sec28p Ret3p (PAS_chr3_0957_GLER_COPI_formation_sec_Arf1p_Gea2p_Rer1p_Erd2p_Cop1p_Sec26p_Sec27p_Sec21p_Ret2p_Sec28p_Ret3p_complex)
   2 H2O [cytoplasm] + 2 GTP [cytoplasm] + PAS_chr3_0957_mature [Golgi] → 2 H+ [cytoplasm] + 2 Phosphate [cytoplasm] + 2 GDP [cytoplasm] + PAS_chr3_0957_mature_COPI_G1 [cytoplasm]

4239. PAS chr3 0957 mature GLER COPI uncoating and fission Rer1p Ret2p Cop1p Sec27p Sec21p Bet1p (PAS_chr3_0957_GLER_COPI_uncoating_and_fission_sec_Rer1p_Ret2p_Cop1p_Sec27p_Sec21p_Bet1p_complex)
   PAS_chr3_0957_mature_COPI_G1 [cytoplasm] → PAS_chr3_0957_mature [endoplasmic reticulum]

4240. Importing PAS_chr3_0975 into p (PAS_chr3_0975_importing_p)
   PAS_chr3_0975_peptide [cytoplasm] → PAS_chr3_0975_peptide [peroxisome]

4241. export PAS_chr3_0975 subunit from p (PAS_chr3_0975_subunit_export_p)
   PAS_chr3_0975_subunit [peroxisome] → PAS_chr3_0975_subunit [cytoplasm]

4242. PAS_chr3_0999_Post_translation_PSTA_sec_BIP_NEFS_complex
   14 H2O [cytoplasm] + 14 ATP [cytoplasm] + PAS_chr3_0999_translocate_3 [cytoplasm] → 14 H+ [cytoplasm] + 14 Phosphate [cytoplasm] + 14 ADP [cytoplasm] + PAS_chr3_0999 [endoplasmic reticulum]

4243. PAS_chr3_0999_Signal peptidase (PAS_chr3_0999_Post_translation_TC_sec_SPC_complex)
   H2O [cytoplasm] + PAS_chr3_0999_translocate_3 [cytoplasm] → PAS_chr3_0999 [endoplasmic reticulum] + PAS_chr3_0999_sp [endoplasmic reticulum]

4244. PAS_chr3_0999_export sp to cytosol (PAS_chr3_0999_export_sp_to_c)
   PAS_chr3_0999_sp [endoplasmic reticulum] → PAS_chr3_0999_sp [cytoplasm]

4245. PAS chr3 0999 OG M1 M9 ERADM sec Sbh1p Sss1p Ssh1p Cdc48p Ubx2p Ufd1p Npl4p complex (PAS_chr3_0999_ERADM_sec_Sbh1p_Sss1p_Ssh1p_Cdc48p_Ubx2p_Ufd1p_Npl4p_complex)
   8 Ubiquitin_for_Transfer [cytoplasm] + PAS_chr3_0999_OG_M1_M9_misf_G5 [endoplasmic reticulum] → 8 Ubiquitin [cytoplasm] + PAS_chr3_0999_OG_M1_M9_misf_G6 [cytoplasm]

4246. PAS chr3 0999 OG M1 M9 ERAD sec Dsk2p Rad23p Png1p Uba1p complex (PAS_chr3_0999_ERAD7A_sec_Dsk2p_Rad23p_Png1p_Uba1p_complex)
   PAS_chr3_0999_OG_M1_M9_misf_G6 [cytoplasm] → 2 N-Acetyl-D-glucosamine 1-phosphate [cytoplasm] + 8 D-Mannose [endoplasmic reticulum] + PAS_chr3_0999_misfolding [cytoplasm]

4247. PAS_chr3_0999_OG_M1_M8_COPII_common_ERGLA_Sec12p_Sar1p_Sec23p_Sec24p_Erv29p COPII formation (PAS_chr3_0999_COPII_ERGL_sec_Sec13p_Sec31p_Sec16p_Sed4p_Sec5p_Sec17p_complex)
   PAS_chr3_0999_OG_M1_M8_COP_coated [endoplasmic reticulum] → PAS_chr3_0999_OG_M1_M8_COP_coated [cytoplasm]

4248. PAS_chr3_0999_OG_M1_M8_COPII_common_ERGLA_Ypt1p_Uso1p_bug1p_Bet3p_Bet5p_Trs20p_Trs23p_Trs31p_Trs33p COPII fusion (PAS_chr3_0999_COPII_ERGL_sec_Ypt1p_Uso1p_bug1p_Bet3p_Bet5p_Trs20p_Trs23p_Trs31p_Trs33p_complex)
   H2O [cytoplasm] + GTP [cytoplasm] + PAS_chr3_0999_OG_M1_M8_COP_coated [cytoplasm] → H+ [cytoplasm] + Phosphate [cytoplasm] + GDP [cytoplasm] + PAS_chr3_0999_OG_M1_M8 [Golgi]

4249. PAS chr3 0999 OG M1 M8 GNG G4 GOG G1 mature GLER COPI formation Arf1p Gea2p Rer1p Erd2p Cop1p Sec26p Sec27p Sec21p Ret2p Sec28p Ret3p (PAS_chr3_0999_GLER_COPI_formation_sec_Arf1p_Gea2p_Rer1p_Erd2p_Cop1p_Sec26p_Sec27p_Sec21p_Ret2p_Sec28p_Ret3p_complex)
   2 H2O [cytoplasm] + 2 GTP [cytoplasm] + PAS_chr3_0999_OG_M1_M8_GNG_G4_GOG_G1_mature [Golgi] → 2 H+ [cytoplasm] + 2 Phosphate [cytoplasm] + 2 GDP [cytoplasm] + PAS_chr3_0999_OG_M1_M8_GNG_G4_GOG_G1_mature_COPI_G1 [cytoplasm]

4250. PAS chr3 0999 OG M1 M8 GNG G4 GOG G1 mature GLER COPI uncoating and fission Rer1p Ret2p Cop1p Sec27p Sec21p Bet1p (PAS_chr3_0999_GLER_COPI_uncoating_and_fission_sec_Rer1p_Ret2p_Cop1p_Sec27p_Sec21p_Bet1p_complex)
   PAS_chr3_0999_OG_M1_M8_GNG_G4_GOG_G1_mature_COPI_G1 [cytoplasm] → PAS_chr3_0999_mature [endoplasmic reticulum]

4251. PAS_chr3_0999_OG_M1_M8_GNG_G4_GOG_G1_mature_GLER3_final demand (PAS_chr3_0999_GLER3_Final_demand)
   PAS_chr3_0999_mature [endoplasmic reticulum] → PAS_chr3_0999_folding [endoplasmic reticulum membrane]

4252. BMTer_no_4_fwd_complex_formation
   PAS_chr3_0999_folding [endoplasmic reticulum membrane] → BMTer_no_4_fwd_complex [cytoplasm]

4253. DOLPGT2_no_1_fwd_complex_formation
   PAS_chr3_0999_folding [endoplasmic reticulum membrane] → DOLPGT2_no_1_fwd_complex [cytoplasm]

4254. GPIMTer_no_4_fwd_complex_formation
   PAS_chr3_0999_folding [endoplasmic reticulum membrane] → GPIMTer_no_4_fwd_complex [cytoplasm]

4255. H5MTer_no_4_fwd_complex_formation
   PAS_chr3_0999_folding [endoplasmic reticulum membrane] → H5MTer_no_4_fwd_complex [cytoplasm]

4256. H6MTer_no_4_fwd_complex_formation
   PAS_chr3_0999_folding [endoplasmic reticulum membrane] → H6MTer_no_4_fwd_complex [cytoplasm]

4257. H6MTer_no_4_rvs_complex_formation
   PAS_chr3_0999_folding [endoplasmic reticulum membrane] → H6MTer_no_4_rvs_complex [cytoplasm]

4258. PAS_chr3_1011_Post_translation_PSTA_sec_BIP_NEFS_complex
   12 H2O [cytoplasm] + 12 ATP [cytoplasm] + PAS_chr3_1011_translocate_3 [cytoplasm] → 12 H+ [cytoplasm] + 12 Phosphate [cytoplasm] + 12 ADP [cytoplasm] + PAS_chr3_1011 [endoplasmic reticulum]

4259. PAS_chr3_1011_Signal peptidase (PAS_chr3_1011_Post_translation_TC_sec_SPC_complex)
   H2O [cytoplasm] + PAS_chr3_1011_translocate_3 [cytoplasm] → PAS_chr3_1011 [endoplasmic reticulum] + PAS_chr3_1011_sp [endoplasmic reticulum]

4260. PAS_chr3_1011_export sp to cytosol (PAS_chr3_1011_export_sp_to_c)
   PAS_chr3_1011_sp [endoplasmic reticulum] → PAS_chr3_1011_sp [cytoplasm]

4261. PAS_chr3_1011_DSB_Survaliancecplx formation of misfoled protein_Yos9p_Hrd1p_Hrd3p (PAS_chr3_1011_ERADL_sec_Sbh1p_Sss1p_Ssh1p_Cdc48p_Ubx2p_Ufd1p_Npl4p_complex)
   8 Ubiquitin_for_Transfer [cytoplasm] + PAS_chr3_1011_DSB_misf_G5 [endoplasmic reticulum] → 8 Ubiquitin [cytoplasm] + PAS_chr3_1011_DSB_misf_G6 [cytoplasm]

4262. PAS_chr3_1011_DSB_COPII_common_ERGLA_Sec12p_Sar1p_Sec23p_Sec24p_Erv29p COPII formation (PAS_chr3_1011_COPII_ERGL_sec_Sec13p_Sec31p_Sec16p_Sed4p_Sec5p_Sec17p_complex)
   PAS_chr3_1011_DSB_COP_coated [endoplasmic reticulum] → PAS_chr3_1011_DSB_COP_coated [cytoplasm]

4263. PAS_chr3_1011_DSB_COPII_common_ERGLA_Ypt1p_Uso1p_Bet3p_Bet5p_Trs20p_Trs23p_Trs31p_Trs33p COPII fusion (PAS_chr3_1011_COPII_ERGL_sec_Ypt1p_Uso1p_Bet3p_Bet5p_Trs20p_Trs23p_Trs31p_Trs33p_complex)
   H2O [cytoplasm] + GTP [cytoplasm] + PAS_chr3_1011_DSB_COP_coated [cytoplasm] → H+ [cytoplasm] + Phosphate [cytoplasm] + GDP [cytoplasm] + PAS_chr3_1011_DSB [Golgi]

4264. PAS chr3 1011 DSB mature transportFromGolgiToOthercompartment (PAS_chr3_1011_transportFromGolgiToOthercompartment)
   PAS_chr3_1011_DSB_mature [Golgi] → PAS_chr3_1011_folding [cytoplasm]

4265. Importing PAS_chr3_1012 into m (PAS_chr3_1012_importing_m)
   PAS_chr3_1012_peptide [cytoplasm] → PAS_chr3_1012_peptide [mitochondrion]

4266. export PAS_chr3_1012 subunit from m (PAS_chr3_1012_subunit_export_m)
   PAS_chr3_1012_subunit [mitochondrion] → PAS_chr3_1012_subunit [cytoplasm]

4267. Importing PAS_chr3_1021 into m (PAS_chr3_1021_importing_m)
   PAS_chr3_1021_peptide [cytoplasm] → PAS_chr3_1021_peptide [mitochondrion]

4268. export PAS_chr3_1021 subunit from m (PAS_chr3_1021_subunit_export_m)
   PAS_chr3_1021_subunit [mitochondrion] → PAS_chr3_1021_subunit [cytoplasm]

4269. PAS_chr3_1033 Signal peptidase (PAS_chr3_1033_co_translation_TC_sec_SPC_complex)
   H2O [cytoplasm] + PAS_chr3_1033_translocate_3 [cytoplasm] → PAS_chr3_1033 [endoplasmic reticulum] + PAS_chr3_1033_sp [endoplasmic reticulum]

4270. PAS_chr3_1033_export sp to cytosol (PAS_chr3_1033_export_sp_to_c)
   PAS_chr3_1033_sp [endoplasmic reticulum] → PAS_chr3_1033_sp [cytoplasm]

4271. PAS_chr3_1033_OG_M1_Survaliancecplx formation of misfoled protein_Yos9p_Hrd1p_Hrd3p (PAS_chr3_1033_ERADL_sec_Sbh1p_Sss1p_Ssh1p_Cdc48p_Ubx2p_Ufd1p_Npl4p_complex)
   8 Ubiquitin_for_Transfer [cytoplasm] + PAS_chr3_1033_OG_M1_misf_G5 [endoplasmic reticulum] → 8 Ubiquitin [cytoplasm] + PAS_chr3_1033_OG_M1_misf_G6 [cytoplasm]

4272. PAS chr3 1033 OG M1 ERAD sec Dsk2p Rad23p Png1p Uba1p complex (PAS_chr3_1033_ERAD7B_sec_Dsk2p_Rad23p_Png1p_Uba1p_complex)
   PAS_chr3_1033_OG_M1_misf_G6 [cytoplasm] → 2 D-Mannose [endoplasmic reticulum] + PAS_chr3_1033_misfolding [cytoplasm]

4273. PAS_chr3_1033_OG_M1_COPII_common_ERGLA_Sec12p_Sar1p_Sec23p_Sec24p_Erv29p COPII formation (PAS_chr3_1033_COPII_ERGL_sec_Sec13p_Sec31p_Sec16p_Sed4p_Sec5p_Sec17p_complex)
   PAS_chr3_1033_OG_M1_COP_coated [endoplasmic reticulum] → PAS_chr3_1033_OG_M1_COP_coated [cytoplasm]

4274. PAS_chr3_1033_OG_M1_COPII_common_ERGLA_Ypt1p_Uso1p_Bet3p_Bet5p_Trs20p_Trs23p_Trs31p_Trs33p COPII fusion (PAS_chr3_1033_COPII_ERGL_sec_Ypt1p_Uso1p_Bet3p_Bet5p_Trs20p_Trs23p_Trs31p_Trs33p_complex)
   H2O [cytoplasm] + GTP [cytoplasm] + PAS_chr3_1033_OG_M1_COP_coated [cytoplasm] → H+ [cytoplasm] + Phosphate [cytoplasm] + GDP [cytoplasm] + PAS_chr3_1033_OG_M1 [Golgi]

4275. PAS chr3 1033 OG M1 GOG G1 mature transportFromGolgiToOthercompartment (PAS_chr3_1033_transportFromGolgiToOthercompartment)
   PAS_chr3_1033_OG_M1_GOG_G1_mature [Golgi] → PAS_chr3_1033_folding [cytoplasm]

4276. PAS_chr3_1040_Post_translation_PSTA_sec_BIP_NEFS_complex
   4 H2O [cytoplasm] + 4 ATP [cytoplasm] + PAS_chr3_1040_translocate_3 [cytoplasm] → 4 H+ [cytoplasm] + 4 Phosphate [cytoplasm] + 4 ADP [cytoplasm] + PAS_chr3_1040 [endoplasmic reticulum]

4277. PAS_chr3_1040_Signal peptidase (PAS_chr3_1040_Post_translation_TC_sec_SPC_complex)
   H2O [cytoplasm] + PAS_chr3_1040_translocate_3 [cytoplasm] → PAS_chr3_1040 [endoplasmic reticulum] + PAS_chr3_1040_sp [endoplasmic reticulum]

4278. PAS_chr3_1040_export sp to cytosol (PAS_chr3_1040_export_sp_to_c)
   PAS_chr3_1040_sp [endoplasmic reticulum] → PAS_chr3_1040_sp [cytoplasm]

4279. PAS_chr3_1040_Survaliancecplx formation of misfoled protein_Yos9p_Hrd1p_Hrd3p (PAS_chr3_1040_ERADL_sec_Sbh1p_Sss1p_Ssh1p_Cdc48p_Ubx2p_Ufd1p_Npl4p_complex)
   8 Ubiquitin_for_Transfer [cytoplasm] + PAS_chr3_1040_misf_G5 [endoplasmic reticulum] → 8 Ubiquitin [cytoplasm] + PAS_chr3_1040_misf_G6 [cytoplasm]

4280. PAS_chr3_1040_COPII_common_ERGLA_Sec12p_Sar1p_Sec23p_Sec24p_Erv29p COPII formation (PAS_chr3_1040_COPII_ERGL_sec_Sec13p_Sec31p_Sec16p_Sed4p_Sec5p_Sec17p_complex)
   PAS_chr3_1040_COP_coated [endoplasmic reticulum] → PAS_chr3_1040_COP_coated [cytoplasm]

4281. PAS_chr3_1040_COPII_common_ERGLA_Ypt1p_Uso1p_bug1p_Bet3p_Bet5p_Trs20p_Trs23p_Trs31p_Trs33p COPII fusion (PAS_chr3_1040_COPII_ERGL_sec_Ypt1p_Uso1p_bug1p_Bet3p_Bet5p_Trs20p_Trs23p_Trs31p_Trs33p_complex)
   H2O [cytoplasm] + GTP [cytoplasm] + PAS_chr3_1040_COP_coated [cytoplasm] → H+ [cytoplasm] + Phosphate [cytoplasm] + GDP [cytoplasm] + PAS_chr3_1040 [Golgi]

4282. PAS_chr3_1040_mature_Direct vacuol transit pathway_Apl6p_Aps3p_Apm3p_Apl5p_Vam3p_Clc1p_Chc1p_Arf1p_Swa2p_Vps1p (PAS_chr3_1040_ALPtransport_sec_Apl6p_Aps3p_Apm3p_Apl5p_Vam3p_Clc1p_Chc1p_Arf1p_Swa2p_Vps1p_complex)
   4 H2O [cytoplasm] + 4 GTP [cytoplasm] + PAS_chr3_1040_mature [Golgi] → 4 H+ [cytoplasm] + 4 Phosphate [cytoplasm] + 4 GDP [cytoplasm] + PAS_chr3_1040_folding [vacuolar membrane]

4283. Importing PAS_chr3_1088 into n (PAS_chr3_1088_importing_n)
   PAS_chr3_1088_peptide [cytoplasm] → PAS_chr3_1088_peptide [nucleus]

4284. export PAS_chr3_1088 subunit from n (PAS_chr3_1088_subunit_export_n)
   PAS_chr3_1088_subunit [nucleus] → PAS_chr3_1088_subunit [cytoplasm]

4285. PAS_chr3_1093_Post_translation_PSTA_sec_BIP_NEFS_complex
   20 H2O [cytoplasm] + 20 ATP [cytoplasm] + PAS_chr3_1093_translocate_3 [cytoplasm] → 20 H+ [cytoplasm] + 20 Phosphate [cytoplasm] + 20 ADP [cytoplasm] + PAS_chr3_1093 [endoplasmic reticulum]

4286. PAS_chr3_1093_Signal peptidase (PAS_chr3_1093_Post_translation_TC_sec_SPC_complex)
   H2O [cytoplasm] + PAS_chr3_1093_translocate_3 [cytoplasm] → PAS_chr3_1093 [endoplasmic reticulum] + PAS_chr3_1093_sp [endoplasmic reticulum]

4287. PAS_chr3_1093_export sp to cytosol (PAS_chr3_1093_export_sp_to_c)
   PAS_chr3_1093_sp [endoplasmic reticulum] → PAS_chr3_1093_sp [cytoplasm]

4288. PAS chr3 1093 M9 ERADM sec Sbh1p Sss1p Ssh1p Cdc48p Ubx2p Ufd1p Npl4p complex (PAS_chr3_1093_ERADM_sec_Sbh1p_Sss1p_Ssh1p_Cdc48p_Ubx2p_Ufd1p_Npl4p_complex)
   8 Ubiquitin_for_Transfer [cytoplasm] + PAS_chr3_1093_M9_misf_G5 [endoplasmic reticulum] → 8 Ubiquitin [cytoplasm] + PAS_chr3_1093_M9_misf_G6 [cytoplasm]

4289. PAS chr3 1093 M9 ERAD sec Dsk2p Rad23p Png1p Uba1p complex (PAS_chr3_1093_ERAD7A_sec_Dsk2p_Rad23p_Png1p_Uba1p_complex)
   PAS_chr3_1093_M9_misf_G6 [cytoplasm] → 4 N-Acetyl-D-glucosamine 1-phosphate [cytoplasm] + 14 D-Mannose [endoplasmic reticulum] + PAS_chr3_1093_misfolding [cytoplasm]

4290. PAS_chr3_1093_M8_COPII_common_ERGLA_Sec12p_Sar1p_Sec23p_Sec24p_Erv29p COPII formation (PAS_chr3_1093_COPII_ERGL_sec_Sec13p_Sec31p_Sec16p_Sed4p_Sec5p_Sec17p_complex)
   PAS_chr3_1093_M8_COP_coated [endoplasmic reticulum] → PAS_chr3_1093_M8_COP_coated [cytoplasm]

4291. PAS_chr3_1093_M8_COPII_common_ERGLA_Ypt1p_Uso1p_bug1p_Bet3p_Bet5p_Trs20p_Trs23p_Trs31p_Trs33p COPII fusion (PAS_chr3_1093_COPII_ERGL_sec_Ypt1p_Uso1p_bug1p_Bet3p_Bet5p_Trs20p_Trs23p_Trs31p_Trs33p_complex)
   H2O [cytoplasm] + GTP [cytoplasm] + PAS_chr3_1093_M8_COP_coated [cytoplasm] → H+ [cytoplasm] + Phosphate [cytoplasm] + GDP [cytoplasm] + PAS_chr3_1093_M8 [Golgi]

4292. PAS chr3 1093 M8 GNG G4 mature GLER COPI formation Arf1p Gea2p Rer1p Erd2p Cop1p Sec26p Sec27p Sec21p Ret2p Sec28p Ret3p (PAS_chr3_1093_GLER_COPI_formation_sec_Arf1p_Gea2p_Rer1p_Erd2p_Cop1p_Sec26p_Sec27p_Sec21p_Ret2p_Sec28p_Ret3p_complex)
   2 H2O [cytoplasm] + 2 GTP [cytoplasm] + PAS_chr3_1093_M8_GNG_G4_mature [Golgi] → 2 H+ [cytoplasm] + 2 Phosphate [cytoplasm] + 2 GDP [cytoplasm] + PAS_chr3_1093_M8_GNG_G4_mature_COPI_G1 [cytoplasm]

4293. PAS chr3 1093 M8 GNG G4 mature GLER COPI uncoating and fission Rer1p Ret2p Cop1p Sec27p Sec21p Bet1p (PAS_chr3_1093_GLER_COPI_uncoating_and_fission_sec_Rer1p_Ret2p_Cop1p_Sec27p_Sec21p_Bet1p_complex)
   PAS_chr3_1093_M8_GNG_G4_mature_COPI_G1 [cytoplasm] → PAS_chr3_1093_mature [endoplasmic reticulum]

4294. PAS_chr3_1093_M8_GNG_G4_mature_GLER3_final demand (PAS_chr3_1093_GLER3_Final_demand)
   PAS_chr3_1093_mature [endoplasmic reticulum] → PAS_chr3_1093_folding [endoplasmic reticulum membrane]

4295. PAS_chr3_1099_Post_translation_PSTA_sec_BIP_NEFS_complex
   14 H2O [cytoplasm] + 14 ATP [cytoplasm] + PAS_chr3_1099_translocate_3 [cytoplasm] → 14 H+ [cytoplasm] + 14 Phosphate [cytoplasm] + 14 ADP [cytoplasm] + PAS_chr3_1099 [endoplasmic reticulum]

4296. PAS_chr3_1099_Signal peptidase (PAS_chr3_1099_Post_translation_TC_sec_SPC_complex)
   H2O [cytoplasm] + PAS_chr3_1099_translocate_3 [cytoplasm] → PAS_chr3_1099 [endoplasmic reticulum] + PAS_chr3_1099_sp [endoplasmic reticulum]

4297. PAS_chr3_1099_export sp to cytosol (PAS_chr3_1099_export_sp_to_c)
   PAS_chr3_1099_sp [endoplasmic reticulum] → PAS_chr3_1099_sp [cytoplasm]

4298. PAS_chr3_1099_M9_Survaliancecplx formation of misfoled protein_Yos9p_Hrd1p_Hrd3p (PAS_chr3_1099_ERADL_sec_Sbh1p_Sss1p_Ssh1p_Cdc48p_Ubx2p_Ufd1p_Npl4p_complex)
   8 Ubiquitin_for_Transfer [cytoplasm] + PAS_chr3_1099_M9_misf_G5 [endoplasmic reticulum] → 8 Ubiquitin [cytoplasm] + PAS_chr3_1099_M9_misf_G6 [cytoplasm]

4299. PAS chr3 1099 M9 ERAD sec Dsk2p Rad23p Png1p Uba1p complex (PAS_chr3_1099_ERAD7A_sec_Dsk2p_Rad23p_Png1p_Uba1p_complex)
   PAS_chr3_1099_M9_misf_G6 [cytoplasm] → 2 N-Acetyl-D-glucosamine 1-phosphate [cytoplasm] + 7 D-Mannose [endoplasmic reticulum] + PAS_chr3_1099_misfolding [cytoplasm]

4300. PAS_chr3_1099_M8_COPII_common_ERGLA_Sec12p_Sar1p_Sec23p_Sec24p_Erv29p COPII formation (PAS_chr3_1099_COPII_ERGL_sec_Sec13p_Sec31p_Sec16p_Sed4p_Sec5p_Sec17p_complex)
   PAS_chr3_1099_M8_COP_coated [endoplasmic reticulum] → PAS_chr3_1099_M8_COP_coated [cytoplasm]

4301. PAS_chr3_1099_M8_COPII_common_ERGLA_Ypt1p_Uso1p_bug1p_Bet3p_Bet5p_Trs20p_Trs23p_Trs31p_Trs33p COPII fusion (PAS_chr3_1099_COPII_ERGL_sec_Ypt1p_Uso1p_bug1p_Bet3p_Bet5p_Trs20p_Trs23p_Trs31p_Trs33p_complex)
   H2O [cytoplasm] + GTP [cytoplasm] + PAS_chr3_1099_M8_COP_coated [cytoplasm] → H+ [cytoplasm] + Phosphate [cytoplasm] + GDP [cytoplasm] + PAS_chr3_1099_M8 [Golgi]

4302. PAS_chr3_1099_M8_GNG_G4_mature_Direct vacuol transit pathway_Apl6p_Aps3p_Apm3p_Apl5p_Vam3p_Clc1p_Chc1p_Arf1p_Swa2p_Vps1p (PAS_chr3_1099_ALPtransport_sec_Apl6p_Aps3p_Apm3p_Apl5p_Vam3p_Clc1p_Chc1p_Arf1p_Swa2p_Vps1p_complex)
   4 H2O [cytoplasm] + 4 GTP [cytoplasm] + PAS_chr3_1099_M8_GNG_G4_mature [Golgi] → 4 H+ [cytoplasm] + 4 Phosphate [cytoplasm] + 4 GDP [cytoplasm] + PAS_chr3_1099_folding [vacuolar membrane]

4303. GLYCt_no_1_fwd_complex_formation
   PAS_chr3_1099_folding [vacuolar membrane] → GLYCt_no_1_fwd_complex [cytoplasm]

4304. GLYCt_no_1_rvs_complex_formation
   PAS_chr3_1099_folding [vacuolar membrane] → GLYCt_no_1_rvs_complex [cytoplasm]

4305. Importing PAS_chr3_1110 into m (PAS_chr3_1110_importing_m)
   PAS_chr3_1110_peptide [cytoplasm] → PAS_chr3_1110_peptide [mitochondrion]

4306. export PAS_chr3_1110 subunit from m (PAS_chr3_1110_subunit_export_m)
   PAS_chr3_1110_subunit [mitochondrion] → PAS_chr3_1110_subunit [cytoplasm]

4307. Importing PAS_chr3_1111 into m (PAS_chr3_1111_importing_m)
   PAS_chr3_1111_peptide [cytoplasm] → PAS_chr3_1111_peptide [mitochondrion]

4308. export PAS_chr3_1111 subunit from m (PAS_chr3_1111_subunit_export_m)
   PAS_chr3_1111_subunit [mitochondrion] → PAS_chr3_1111_subunit [cytoplasm]

4309. Importing PAS_chr3_1119 into m (PAS_chr3_1119_importing_m)
   PAS_chr3_1119_peptide [cytoplasm] → PAS_chr3_1119_peptide [mitochondrion]

4310. export PAS_chr3_1119 subunit from m (PAS_chr3_1119_subunit_export_m)
   PAS_chr3_1119_subunit [mitochondrion] → PAS_chr3_1119_subunit [cytoplasm]

4311. PAS_chr3_1127_Post_translation_PSTA_sec_BIP_NEFS_complex
   25 H2O [cytoplasm] + 25 ATP [cytoplasm] + PAS_chr3_1127_translocate_3 [cytoplasm] → 25 H+ [cytoplasm] + 25 Phosphate [cytoplasm] + 25 ADP [cytoplasm] + PAS_chr3_1127 [endoplasmic reticulum]

4312. PAS_chr3_1127_Signal peptidase (PAS_chr3_1127_Post_translation_TC_sec_SPC_complex)
   H2O [cytoplasm] + PAS_chr3_1127_translocate_3 [cytoplasm] → PAS_chr3_1127 [endoplasmic reticulum] + PAS_chr3_1127_sp [endoplasmic reticulum]

4313. PAS_chr3_1127_export sp to cytosol (PAS_chr3_1127_export_sp_to_c)
   PAS_chr3_1127_sp [endoplasmic reticulum] → PAS_chr3_1127_sp [cytoplasm]

4314. PAS_chr3_1127_M9_Survaliancecplx formation of misfoled protein_Yos9p_Hrd1p_Hrd3p (PAS_chr3_1127_ERADL_sec_Sbh1p_Sss1p_Ssh1p_Cdc48p_Ubx2p_Ufd1p_Npl4p_complex)
   8 Ubiquitin_for_Transfer [cytoplasm] + PAS_chr3_1127_M9_misf_G5 [endoplasmic reticulum] → 8 Ubiquitin [cytoplasm] + PAS_chr3_1127_M9_misf_G6 [cytoplasm]

4315. PAS chr3 1127 M9 ERAD sec Dsk2p Rad23p Png1p Uba1p complex (PAS_chr3_1127_ERAD7A_sec_Dsk2p_Rad23p_Png1p_Uba1p_complex)
   PAS_chr3_1127_M9_misf_G6 [cytoplasm] → 2 N-Acetyl-D-glucosamine 1-phosphate [cytoplasm] + 7 D-Mannose [endoplasmic reticulum] + PAS_chr3_1127_misfolding [cytoplasm]

4316. PAS_chr3_1127_M8_COPII_common_ERGLA_Sec12p_Sar1p_Sec23p_Sec24p_Erv29p COPII formation (PAS_chr3_1127_COPII_ERGL_sec_Sec13p_Sec31p_Sec16p_Sed4p_Sec5p_Sec17p_complex)
   PAS_chr3_1127_M8_COP_coated [endoplasmic reticulum] → PAS_chr3_1127_M8_COP_coated [cytoplasm]

4317. PAS_chr3_1127_M8_COPII_common_ERGLA_Ypt1p_Uso1p_Bet3p_Bet5p_Trs20p_Trs23p_Trs31p_Trs33p COPII fusion (PAS_chr3_1127_COPII_ERGL_sec_Ypt1p_Uso1p_Bet3p_Bet5p_Trs20p_Trs23p_Trs31p_Trs33p_complex)
   H2O [cytoplasm] + GTP [cytoplasm] + PAS_chr3_1127_M8_COP_coated [cytoplasm] → H+ [cytoplasm] + Phosphate [cytoplasm] + GDP [cytoplasm] + PAS_chr3_1127_M8 [Golgi]

4318. PAS chr3 1127 M8 GNG G4 mature transportFromGolgiToOthercompartment (PAS_chr3_1127_transportFromGolgiToOthercompartment)
   PAS_chr3_1127_M8_GNG_G4_mature [Golgi] → PAS_chr3_1127_folding [Golgi membrane]

4319. PSERDv_PP_no_1_fwd_complex_formation
   PAS_chr3_1127_folding [Golgi membrane] → PSERDv_PP_no_1_fwd_complex [cytoplasm]

4320. PSERDg_PP_no_1_fwd_complex_formation
   PAS_chr3_1127_folding [Golgi membrane] → PSERDg_PP_no_1_fwd_complex [cytoplasm]

4321. Importing PAS_chr3_1132 into m (PAS_chr3_1132_importing_m)
   PAS_chr3_1132_peptide [cytoplasm] → PAS_chr3_1132_peptide [mitochondrion]

4322. export PAS_chr3_1132 subunit from m (PAS_chr3_1132_subunit_export_m)
   PAS_chr3_1132_subunit [mitochondrion] → PAS_chr3_1132_subunit [cytoplasm]

4323. Importing PAS_chr3_1133 into n (PAS_chr3_1133_importing_n)
   PAS_chr3_1133_peptide [cytoplasm] → PAS_chr3_1133_peptide [nucleus]

4324. export PAS_chr3_1133 subunit from n (PAS_chr3_1133_subunit_export_n)
   PAS_chr3_1133_subunit [nucleus] → PAS_chr3_1133_subunit [cytoplasm]

4325. PAS_chr3_1142 Signal peptidase (PAS_chr3_1142_co_translation_TC_sec_SPC_complex)
   H2O [cytoplasm] + PAS_chr3_1142_translocate_3 [cytoplasm] → PAS_chr3_1142 [endoplasmic reticulum] + PAS_chr3_1142_sp [endoplasmic reticulum]

4326. PAS_chr3_1142_export sp to cytosol (PAS_chr3_1142_export_sp_to_c)
   PAS_chr3_1142_sp [endoplasmic reticulum] → PAS_chr3_1142_sp [cytoplasm]

4327. PAS_chr3_1142_ERADM_sec_Sbh1p_Sss1p_Ssh1p_Cdc48p_Ubx2p_Ufd1p_Npl4p_complex
   8 Ubiquitin_for_Transfer [cytoplasm] + PAS_chr3_1142_misf_G5 [endoplasmic reticulum] → 8 Ubiquitin [cytoplasm] + PAS_chr3_1142_misf_G6 [cytoplasm]

4328. PAS_chr3_1142_COPII_common_ERGLA_Sec12p_Sar1p_Sec23p_Sec24p_Erv29p COPII formation (PAS_chr3_1142_COPII_ERGL_sec_Sec13p_Sec31p_Sec16p_Sed4p_Sec5p_Sec17p_complex)
   PAS_chr3_1142_COP_coated [endoplasmic reticulum] → PAS_chr3_1142_COP_coated [cytoplasm]

4329. PAS_chr3_1142_COPII_common_ERGLA_Ypt1p_Uso1p_bug1p_Bet3p_Bet5p_Trs20p_Trs23p_Trs31p_Trs33p COPII fusion (PAS_chr3_1142_COPII_ERGL_sec_Ypt1p_Uso1p_bug1p_Bet3p_Bet5p_Trs20p_Trs23p_Trs31p_Trs33p_complex)
   H2O [cytoplasm] + GTP [cytoplasm] + PAS_chr3_1142_COP_coated [cytoplasm] → H+ [cytoplasm] + Phosphate [cytoplasm] + GDP [cytoplasm] + PAS_chr3_1142 [Golgi]

4330. PAS chr3 1142 mature GLER COPI formation Arf1p Gea2p Rer1p Erd2p Cop1p Sec26p Sec27p Sec21p Ret2p Sec28p Ret3p (PAS_chr3_1142_GLER_COPI_formation_sec_Arf1p_Gea2p_Rer1p_Erd2p_Cop1p_Sec26p_Sec27p_Sec21p_Ret2p_Sec28p_Ret3p_complex)
   2 H2O [cytoplasm] + 2 GTP [cytoplasm] + PAS_chr3_1142_mature [Golgi] → 2 H+ [cytoplasm] + 2 Phosphate [cytoplasm] + 2 GDP [cytoplasm] + PAS_chr3_1142_mature_COPI_G1 [cytoplasm]

4331. PAS chr3 1142 mature GLER COPI uncoating and fission Rer1p Ret2p Cop1p Sec27p Sec21p Bet1p (PAS_chr3_1142_GLER_COPI_uncoating_and_fission_sec_Rer1p_Ret2p_Cop1p_Sec27p_Sec21p_Bet1p_complex)
   PAS_chr3_1142_mature_COPI_G1 [cytoplasm] → PAS_chr3_1142_mature [endoplasmic reticulum]

4332. PAS_chr3_1142_mature_GLER3_final demand (PAS_chr3_1142_GLER3_Final_demand)
   PAS_chr3_1142_mature [endoplasmic reticulum] → PAS_chr3_1142_folding [endoplasmic reticulum membrane]

4333. PAS_chr3_1162_Post_translation_PSTA_sec_BIP_NEFS_complex
   10 H2O [cytoplasm] + 10 ATP [cytoplasm] + PAS_chr3_1162_translocate_3 [cytoplasm] → 10 H+ [cytoplasm] + 10 Phosphate [cytoplasm] + 10 ADP [cytoplasm] + PAS_chr3_1162 [endoplasmic reticulum]

4334. PAS_chr3_1162_Signal peptidase (PAS_chr3_1162_Post_translation_TC_sec_SPC_complex)
   H2O [cytoplasm] + PAS_chr3_1162_translocate_3 [cytoplasm] → PAS_chr3_1162 [endoplasmic reticulum] + PAS_chr3_1162_sp [endoplasmic reticulum]

4335. PAS_chr3_1162_export sp to cytosol (PAS_chr3_1162_export_sp_to_c)
   PAS_chr3_1162_sp [endoplasmic reticulum] → PAS_chr3_1162_sp [cytoplasm]

4336. PAS_chr3_1162_Survaliancecplx formation of misfoled protein_Yos9p_Hrd1p_Hrd3p (PAS_chr3_1162_ERADL_sec_Sbh1p_Sss1p_Ssh1p_Cdc48p_Ubx2p_Ufd1p_Npl4p_complex)
   8 Ubiquitin_for_Transfer [cytoplasm] + PAS_chr3_1162_misf_G5 [endoplasmic reticulum] → 8 Ubiquitin [cytoplasm] + PAS_chr3_1162_misf_G6 [cytoplasm]

4337. PAS_chr3_1162_COPII_common_ERGLA_Sec12p_Sar1p_Sec23p_Sec24p_Erv29p COPII formation (PAS_chr3_1162_COPII_ERGL_sec_Sec13p_Sec31p_Sec16p_Sed4p_Sec5p_Sec17p_complex)
   PAS_chr3_1162_COP_coated [endoplasmic reticulum] → PAS_chr3_1162_COP_coated [cytoplasm]

4338. PAS_chr3_1162_COPII_common_ERGLA_Ypt1p_Uso1p_bug1p_Bet3p_Bet5p_Trs20p_Trs23p_Trs31p_Trs33p COPII fusion (PAS_chr3_1162_COPII_ERGL_sec_Ypt1p_Uso1p_bug1p_Bet3p_Bet5p_Trs20p_Trs23p_Trs31p_Trs33p_complex)
   H2O [cytoplasm] + GTP [cytoplasm] + PAS_chr3_1162_COP_coated [cytoplasm] → H+ [cytoplasm] + Phosphate [cytoplasm] + GDP [cytoplasm] + PAS_chr3_1162 [Golgi]

4339. PAS chr3 1162 mature transportFromGolgiToOthercompartment (PAS_chr3_1162_transportFromGolgiToOthercompartment)
   PAS_chr3_1162_mature [Golgi] → PAS_chr3_1162_folding [Golgi membrane]

4340. G13MTg_no_1_fwd_complex_formation
   PAS_chr3_1162_folding [Golgi membrane] → G13MTg_no_1_fwd_complex [cytoplasm]

4341. G16MTg_no_1_fwd_complex_formation
   PAS_chr3_1162_folding [Golgi membrane] → G16MTg_no_1_fwd_complex [cytoplasm]

4342. G12MT1g_no_1_fwd_complex_formation
   PAS_chr3_1162_folding [Golgi membrane] → G12MT1g_no_1_fwd_complex [cytoplasm]

4343. G12MT2g_no_1_fwd_complex_formation
   PAS_chr3_1162_folding [Golgi membrane] → G12MT2g_no_1_fwd_complex [cytoplasm]

4344. Importing PAS_chr3_1188 into m (PAS_chr3_1188_importing_m)
   PAS_chr3_1188_peptide [cytoplasm] → PAS_chr3_1188_peptide [mitochondrion]

4345. export PAS_chr3_1188 subunit from m (PAS_chr3_1188_subunit_export_m)
   PAS_chr3_1188_subunit [mitochondrion] → PAS_chr3_1188_subunit [cytoplasm]

4346. Importing PAS_chr3_1199 into m (PAS_chr3_1199_importing_m)
   PAS_chr3_1199_peptide [cytoplasm] → PAS_chr3_1199_peptide [mitochondrion]

4347. export PAS_chr3_1199 subunit from m (PAS_chr3_1199_subunit_export_m)
   PAS_chr3_1199_subunit [mitochondrion] → PAS_chr3_1199_subunit [cytoplasm]

4348. PAS_chr3_1201_Post_translation_PSTA_sec_BIP_NEFS_complex
   14 H2O [cytoplasm] + 14 ATP [cytoplasm] + PAS_chr3_1201_translocate_3 [cytoplasm] → 14 H+ [cytoplasm] + 14 Phosphate [cytoplasm] + 14 ADP [cytoplasm] + PAS_chr3_1201 [endoplasmic reticulum]

4349. PAS_chr3_1201_Signal peptidase (PAS_chr3_1201_Post_translation_TC_sec_SPC_complex)
   H2O [cytoplasm] + PAS_chr3_1201_translocate_3 [cytoplasm] → PAS_chr3_1201 [endoplasmic reticulum] + PAS_chr3_1201_sp [endoplasmic reticulum]

4350. PAS_chr3_1201_export sp to cytosol (PAS_chr3_1201_export_sp_to_c)
   PAS_chr3_1201_sp [endoplasmic reticulum] → PAS_chr3_1201_sp [cytoplasm]

4351. PAS_chr3_1201_Survaliancecplx formation of misfoled protein_Yos9p_Hrd1p_Hrd3p (PAS_chr3_1201_ERADL_sec_Sbh1p_Sss1p_Ssh1p_Cdc48p_Ubx2p_Ufd1p_Npl4p_complex)
   8 Ubiquitin_for_Transfer [cytoplasm] + PAS_chr3_1201_misf_G5 [endoplasmic reticulum] → 8 Ubiquitin [cytoplasm] + PAS_chr3_1201_misf_G6 [cytoplasm]

4352. PAS_chr3_1201_COPII_common_ERGLA_Sec12p_Sar1p_Sec23p_Sec24p_Erv29p COPII formation (PAS_chr3_1201_COPII_ERGL_sec_Sec13p_Sec31p_Sec16p_Sed4p_Sec5p_Sec17p_complex)
   PAS_chr3_1201_COP_coated [endoplasmic reticulum] → PAS_chr3_1201_COP_coated [cytoplasm]

4353. PAS_chr3_1201_COPII_common_ERGLA_Ypt1p_Uso1p_bug1p_Bet3p_Bet5p_Trs20p_Trs23p_Trs31p_Trs33p COPII fusion (PAS_chr3_1201_COPII_ERGL_sec_Ypt1p_Uso1p_bug1p_Bet3p_Bet5p_Trs20p_Trs23p_Trs31p_Trs33p_complex)
   H2O [cytoplasm] + GTP [cytoplasm] + PAS_chr3_1201_COP_coated [cytoplasm] → H+ [cytoplasm] + Phosphate [cytoplasm] + GDP [cytoplasm] + PAS_chr3_1201 [Golgi]

4354. PAS chr3 1201 mature LDSV Arf1p Sec3p Sec5p Sec6p Sec8p Sec10p Sec15p Exo70p Exo84p Sec4p Chc1p Clc1p (PAS_chr3_1201_LDSV_sec_Arf1p_Sec3p_Sec5p_Sec6p_Sec8p_Sec10p_Sec15p_Exo70p_Exo84p_Sec4p_Chc1p_Clc1p_complex)
   H2O [cytoplasm] + GTP [cytoplasm] + PAS_chr3_1201_mature [Golgi] → H+ [cytoplasm] + Phosphate [cytoplasm] + GDP [cytoplasm] + PAS_chr3_1201_folding [cell envelope]

4355. HISt6_no_3_fwd_complex_formation
   PAS_chr3_1201_folding [cell envelope] → HISt6_no_3_fwd_complex [cytoplasm]

4356. LYSt6_no_3_fwd_complex_formation
   PAS_chr3_1201_folding [cell envelope] → LYSt6_no_3_fwd_complex [cytoplasm]

4357. TYRt6_no_3_fwd_complex_formation
   PAS_chr3_1201_folding [cell envelope] → TYRt6_no_3_fwd_complex [cytoplasm]

4358. PAS_chr3_1236_Post_translation_PSTA_sec_BIP_NEFS_complex
   5 H2O [cytoplasm] + 5 ATP [cytoplasm] + PAS_chr3_1236_translocate_3 [cytoplasm] → 5 H+ [cytoplasm] + 5 Phosphate [cytoplasm] + 5 ADP [cytoplasm] + PAS_chr3_1236 [endoplasmic reticulum]

4359. PAS_chr3_1236_Signal peptidase (PAS_chr3_1236_Post_translation_TC_sec_SPC_complex)
   H2O [cytoplasm] + PAS_chr3_1236_translocate_3 [cytoplasm] → PAS_chr3_1236 [endoplasmic reticulum] + PAS_chr3_1236_sp [endoplasmic reticulum]

4360. PAS_chr3_1236_export sp to cytosol (PAS_chr3_1236_export_sp_to_c)
   PAS_chr3_1236_sp [endoplasmic reticulum] → PAS_chr3_1236_sp [cytoplasm]

4361. PAS_chr3_1236_GPI_G6_Survaliancecplx formation of misfoled protein_Yos9p_Hrd1p_Hrd3p (PAS_chr3_1236_ERADL_sec_Sbh1p_Sss1p_Ssh1p_Cdc48p_Ubx2p_Ufd1p_Npl4p_complex)
   8 Ubiquitin_for_Transfer [cytoplasm] + PAS_chr3_1236_GPI_G6_misf_G5 [endoplasmic reticulum] → 8 Ubiquitin [cytoplasm] + PAS_chr3_1236_GPI_G6_misf_G6 [cytoplasm]

4362. PAS_chr3_1236_GPI_G6_COPII_GPI_ERGLB_Sec13p_Sec31p_Sec16p_Sed4p_Sec5p_Sec17p COPII formation (PAS_chr3_1236_COPII_ERGL_sec_Sec13p_Sec31p_Sec16p_Sed4p_Sec5p_Sec17p_complex)
   PAS_chr3_1236_GPI_G6_GPI_G1_COP [endoplasmic reticulum] → PAS_chr3_1236_GPI_G6_GPI_G2_COP [cytoplasm]

4363. PAS_chr3_1236_GPI_G6_COPII_GPI_ERGLB_Ypt1p_Uso1p_Bet3p_Bet5p_Trs20p_Trs23p_Trs31p_Trs33p_complex COPII fusion (PAS_chr3_1236_COPII_ERGL_sec_Ypt1p_Uso1p_Bet3p_Bet5p_Trs20p_Trs23p_Trs31p_Trs33p_complex)
   H2O [cytoplasm] + GTP [cytoplasm] + PAS_chr3_1236_GPI_G6_GPI_G2_COP [cytoplasm] → H+ [cytoplasm] + Phosphate [cytoplasm] + GDP [cytoplasm] + PAS_chr3_1236_GPI_G6 [Golgi]

4364. PAS chr3 1236 GPI G6 mature LDSV Arf1p Sec3p Sec5p Sec6p Sec8p Sec10p Sec15p Exo70p Exo84p Sec4p Chc1p Clc1p (PAS_chr3_1236_LDSV_sec_Arf1p_Sec3p_Sec5p_Sec6p_Sec8p_Sec10p_Sec15p_Exo70p_Exo84p_Sec4p_Chc1p_Clc1p_complex)
   H2O [cytoplasm] + GTP [cytoplasm] + PAS_chr3_1236_GPI_G6_mature [Golgi] → H+ [cytoplasm] + Phosphate [cytoplasm] + GDP [cytoplasm] + PAS_chr3_1236_folding [cell envelope]

4365. PAS_chr3_1250_Post_translation_PSTA_sec_BIP_NEFS_complex
   9 H2O [cytoplasm] + 9 ATP [cytoplasm] + PAS_chr3_1250_translocate_3 [cytoplasm] → 9 H+ [cytoplasm] + 9 Phosphate [cytoplasm] + 9 ADP [cytoplasm] + PAS_chr3_1250 [endoplasmic reticulum]

4366. PAS_chr3_1250_Signal peptidase (PAS_chr3_1250_Post_translation_TC_sec_SPC_complex)
   H2O [cytoplasm] + PAS_chr3_1250_translocate_3 [cytoplasm] → PAS_chr3_1250 [endoplasmic reticulum] + PAS_chr3_1250_sp [endoplasmic reticulum]

4367. PAS_chr3_1250_export sp to cytosol (PAS_chr3_1250_export_sp_to_c)
   PAS_chr3_1250_sp [endoplasmic reticulum] → PAS_chr3_1250_sp [cytoplasm]

4368. PAS_chr3_1250_ERADM_sec_Sbh1p_Sss1p_Ssh1p_Cdc48p_Ubx2p_Ufd1p_Npl4p_complex
   8 Ubiquitin_for_Transfer [cytoplasm] + PAS_chr3_1250_misf_G5 [endoplasmic reticulum] → 8 Ubiquitin [cytoplasm] + PAS_chr3_1250_misf_G6 [cytoplasm]

4369. PAS_chr3_1250_COPII_common_ERGLA_Sec12p_Sar1p_Sec23p_Sec24p_Erv29p COPII formation (PAS_chr3_1250_COPII_ERGL_sec_Sec13p_Sec31p_Sec16p_Sed4p_Sec5p_Sec17p_complex)
   PAS_chr3_1250_COP_coated [endoplasmic reticulum] → PAS_chr3_1250_COP_coated [cytoplasm]

4370. PAS_chr3_1250_COPII_common_ERGLA_Ypt1p_Uso1p_bug1p_Bet3p_Bet5p_Trs20p_Trs23p_Trs31p_Trs33p COPII fusion (PAS_chr3_1250_COPII_ERGL_sec_Ypt1p_Uso1p_bug1p_Bet3p_Bet5p_Trs20p_Trs23p_Trs31p_Trs33p_complex)
   H2O [cytoplasm] + GTP [cytoplasm] + PAS_chr3_1250_COP_coated [cytoplasm] → H+ [cytoplasm] + Phosphate [cytoplasm] + GDP [cytoplasm] + PAS_chr3_1250 [Golgi]

4371. PAS chr3 1250 mature GLER COPI formation Arf1p Gea2p Rer1p Erd2p Cop1p Sec26p Sec27p Sec21p Ret2p Sec28p Ret3p (PAS_chr3_1250_GLER_COPI_formation_sec_Arf1p_Gea2p_Rer1p_Erd2p_Cop1p_Sec26p_Sec27p_Sec21p_Ret2p_Sec28p_Ret3p_complex)
   2 H2O [cytoplasm] + 2 GTP [cytoplasm] + PAS_chr3_1250_mature [Golgi] → 2 H+ [cytoplasm] + 2 Phosphate [cytoplasm] + 2 GDP [cytoplasm] + PAS_chr3_1250_mature_COPI_G1 [cytoplasm]

4372. PAS chr3 1250 mature GLER COPI uncoating and fission Rer1p Ret2p Cop1p Sec27p Sec21p Bet1p (PAS_chr3_1250_GLER_COPI_uncoating_and_fission_sec_Rer1p_Ret2p_Cop1p_Sec27p_Sec21p_Bet1p_complex)
   PAS_chr3_1250_mature_COPI_G1 [cytoplasm] → PAS_chr3_1250_mature [endoplasmic reticulum]

4373. PAS_chr3_1250_mature_GLER3_final demand (PAS_chr3_1250_GLER3_Final_demand)
   PAS_chr3_1250_mature [endoplasmic reticulum] → PAS_chr3_1250_folding [endoplasmic reticulum membrane]

4374. FAE1_22_no_3_fwd_complex_formation
   PAS_chr3_1250_folding [endoplasmic reticulum membrane] → FAE1_22_no_3_fwd_complex [cytoplasm]

4375. FAE1_24_no_3_fwd_complex_formation
   PAS_chr3_1250_folding [endoplasmic reticulum membrane] → FAE1_24_no_3_fwd_complex [cytoplasm]

4376. PAS_chr4_0005_Post_translation_PSTA_sec_BIP_NEFS_complex
   20 H2O [cytoplasm] + 20 ATP [cytoplasm] + PAS_chr4_0005_translocate_3 [cytoplasm] → 20 H+ [cytoplasm] + 20 Phosphate [cytoplasm] + 20 ADP [cytoplasm] + PAS_chr4_0005 [endoplasmic reticulum]

4377. PAS_chr4_0005_Signal peptidase (PAS_chr4_0005_Post_translation_TC_sec_SPC_complex)
   H2O [cytoplasm] + PAS_chr4_0005_translocate_3 [cytoplasm] → PAS_chr4_0005 [endoplasmic reticulum] + PAS_chr4_0005_sp [endoplasmic reticulum]

4378. PAS_chr4_0005_export sp to cytosol (PAS_chr4_0005_export_sp_to_c)
   PAS_chr4_0005_sp [endoplasmic reticulum] → PAS_chr4_0005_sp [cytoplasm]

4379. PAS_chr4_0005_M9_Survaliancecplx formation of misfoled protein_Yos9p_Hrd1p_Hrd3p (PAS_chr4_0005_ERADL_sec_Sbh1p_Sss1p_Ssh1p_Cdc48p_Ubx2p_Ufd1p_Npl4p_complex)
   8 Ubiquitin_for_Transfer [cytoplasm] + PAS_chr4_0005_M9_misf_G5 [endoplasmic reticulum] → 8 Ubiquitin [cytoplasm] + PAS_chr4_0005_M9_misf_G6 [cytoplasm]

4380. PAS chr4 0005 M9 ERAD sec Dsk2p Rad23p Png1p Uba1p complex (PAS_chr4_0005_ERAD7A_sec_Dsk2p_Rad23p_Png1p_Uba1p_complex)
   PAS_chr4_0005_M9_misf_G6 [cytoplasm] → 4 N-Acetyl-D-glucosamine 1-phosphate [cytoplasm] + 14 D-Mannose [endoplasmic reticulum] + PAS_chr4_0005_misfolding [cytoplasm]

4381. PAS_chr4_0005_M8_COPII_common_ERGLA_Sec12p_Sar1p_Sec23p_Sec24p_Erv29p COPII formation (PAS_chr4_0005_COPII_ERGL_sec_Sec13p_Sec31p_Sec16p_Sed4p_Sec5p_Sec17p_complex)
   PAS_chr4_0005_M8_COP_coated [endoplasmic reticulum] → PAS_chr4_0005_M8_COP_coated [cytoplasm]

4382. PAS_chr4_0005_M8_COPII_common_ERGLA_Ypt1p_Uso1p_bug1p_Bet3p_Bet5p_Trs20p_Trs23p_Trs31p_Trs33p COPII fusion (PAS_chr4_0005_COPII_ERGL_sec_Ypt1p_Uso1p_bug1p_Bet3p_Bet5p_Trs20p_Trs23p_Trs31p_Trs33p_complex)
   H2O [cytoplasm] + GTP [cytoplasm] + PAS_chr4_0005_M8_COP_coated [cytoplasm] → H+ [cytoplasm] + Phosphate [cytoplasm] + GDP [cytoplasm] + PAS_chr4_0005_M8 [Golgi]

4383. PAS chr4 0005 M8 GNG G4 mature LDSV Arf1p Sec3p Sec5p Sec6p Sec8p Sec10p Sec15p Exo70p Exo84p Sec4p Chc1p Clc1p (PAS_chr4_0005_LDSV_sec_Arf1p_Sec3p_Sec5p_Sec6p_Sec8p_Sec10p_Sec15p_Exo70p_Exo84p_Sec4p_Chc1p_Clc1p_complex)
   H2O [cytoplasm] + GTP [cytoplasm] + PAS_chr4_0005_M8_GNG_G4_mature [Golgi] → H+ [cytoplasm] + Phosphate [cytoplasm] + GDP [cytoplasm] + PAS_chr4_0005_folding [cell envelope]

4384. GTHRDt2_no_1_fwd_complex_formation
   PAS_chr4_0005_folding [cell envelope] → GTHRDt2_no_1_fwd_complex [cytoplasm]

4385. PAS_chr4_0008_Post_translation_PSTA_sec_BIP_NEFS_complex
   13 H2O [cytoplasm] + 13 ATP [cytoplasm] + PAS_chr4_0008_translocate_3 [cytoplasm] → 13 H+ [cytoplasm] + 13 Phosphate [cytoplasm] + 13 ADP [cytoplasm] + PAS_chr4_0008 [endoplasmic reticulum]

4386. PAS_chr4_0008_Signal peptidase (PAS_chr4_0008_Post_translation_TC_sec_SPC_complex)
   H2O [cytoplasm] + PAS_chr4_0008_translocate_3 [cytoplasm] → PAS_chr4_0008 [endoplasmic reticulum] + PAS_chr4_0008_sp [endoplasmic reticulum]

4387. PAS_chr4_0008_export sp to cytosol (PAS_chr4_0008_export_sp_to_c)
   PAS_chr4_0008_sp [endoplasmic reticulum] → PAS_chr4_0008_sp [cytoplasm]

4388. PAS_chr4_0008_M9_Survaliancecplx formation of misfoled protein_Yos9p_Hrd1p_Hrd3p (PAS_chr4_0008_ERADL_sec_Sbh1p_Sss1p_Ssh1p_Cdc48p_Ubx2p_Ufd1p_Npl4p_complex)
   8 Ubiquitin_for_Transfer [cytoplasm] + PAS_chr4_0008_M9_misf_G5 [endoplasmic reticulum] → 8 Ubiquitin [cytoplasm] + PAS_chr4_0008_M9_misf_G6 [cytoplasm]

4389. PAS chr4 0008 M9 ERAD sec Dsk2p Rad23p Png1p Uba1p complex (PAS_chr4_0008_ERAD7A_sec_Dsk2p_Rad23p_Png1p_Uba1p_complex)
   PAS_chr4_0008_M9_misf_G6 [cytoplasm] → 2 N-Acetyl-D-glucosamine 1-phosphate [cytoplasm] + 7 D-Mannose [endoplasmic reticulum] + PAS_chr4_0008_misfolding [cytoplasm]

4390. PAS_chr4_0008_M8_COPII_common_ERGLA_Sec12p_Sar1p_Sec23p_Sec24p_Erv29p COPII formation (PAS_chr4_0008_COPII_ERGL_sec_Sec13p_Sec31p_Sec16p_Sed4p_Sec5p_Sec17p_complex)
   PAS_chr4_0008_M8_COP_coated [endoplasmic reticulum] → PAS_chr4_0008_M8_COP_coated [cytoplasm]

4391. PAS_chr4_0008_M8_COPII_common_ERGLA_Ypt1p_Uso1p_bug1p_Bet3p_Bet5p_Trs20p_Trs23p_Trs31p_Trs33p COPII fusion (PAS_chr4_0008_COPII_ERGL_sec_Ypt1p_Uso1p_bug1p_Bet3p_Bet5p_Trs20p_Trs23p_Trs31p_Trs33p_complex)
   H2O [cytoplasm] + GTP [cytoplasm] + PAS_chr4_0008_M8_COP_coated [cytoplasm] → H+ [cytoplasm] + Phosphate [cytoplasm] + GDP [cytoplasm] + PAS_chr4_0008_M8 [Golgi]

4392. PAS chr4 0008 M8 GNG G4 mature LDSV Arf1p Sec3p Sec5p Sec6p Sec8p Sec10p Sec15p Exo70p Exo84p Sec4p Chc1p Clc1p (PAS_chr4_0008_LDSV_sec_Arf1p_Sec3p_Sec5p_Sec6p_Sec8p_Sec10p_Sec15p_Exo70p_Exo84p_Sec4p_Chc1p_Clc1p_complex)
   H2O [cytoplasm] + GTP [cytoplasm] + PAS_chr4_0008_M8_GNG_G4_mature [Golgi] → H+ [cytoplasm] + Phosphate [cytoplasm] + GDP [cytoplasm] + PAS_chr4_0008_folding [cell envelope]

4393. FE2t_no_1_fwd_complex_formation
   PAS_chr4_0008_folding [cell envelope] → FE2t_no_1_fwd_complex [cytoplasm]

4394. Importing PAS_chr4_0011 into vm (PAS_chr4_0011_importing_vm)
   PAS_chr4_0011_peptide [cytoplasm] → PAS_chr4_0011_peptide [vacuolar membrane]

4395. export PAS_chr4_0011 subunit from vm (PAS_chr4_0011_subunit_export_vm)
   PAS_chr4_0011_subunit [vacuolar membrane] → PAS_chr4_0011_subunit [cytoplasm]

4396. Importing PAS_chr4_0018 into m (PAS_chr4_0018_importing_m)
   PAS_chr4_0018_peptide [cytoplasm] → PAS_chr4_0018_peptide [mitochondrion]

4397. export PAS_chr4_0018 subunit from m (PAS_chr4_0018_subunit_export_m)
   PAS_chr4_0018_subunit [mitochondrion] → PAS_chr4_0018_subunit [cytoplasm]